Transport, periplasmatic in Escherichia coli SWW33 (part 5 of 5)
Subsystem of AGORA2 Escherichia coli SWW33, a genome-scale metabolic model of Escherichia coli SWW33, version 2.01. It holds 1124 reactions.

911. beta-glucuronidase reaction product export SKF 104557  (N-Despropyl Ropinirole), periplasmatic
   SKF 104557 (N-Despropyl Ropinirole) [cytosol] → SKF 104557 (N-Despropyl Ropinirole) [periplasm]

912. SKF 104557  (N-Despropyl Ropinirole) diffusion extracellular to periplasm
   SKF 104557 (N-Despropyl Ropinirole) [extracellular space] ⇌ SKF 104557 (N-Despropyl Ropinirole) [periplasm]

913. SKF 96990 Glucuronide diffusion extracellular to periplasm
   SKF 96990 Glucuronide [extracellular space] ⇌ SKF 96990 Glucuronide [periplasm]

914. Glucuronate transport in via proton symport SKF 96990 Glucuronide, periplasmatic
   H+ [periplasm] + SKF 96990 Glucuronide [periplasm] → H+ [cytosol] + SKF 96990 Glucuronide [cytosol]

915. beta-glucuronidase reaction product export SKF 96990, periplasmatic
   SKF 96990 [cytosol] → SKF 96990 [periplasm]

916. SKF 96990 diffusion extracellular to periplasm
   SKF 96990 [extracellular space] ⇌ SKF 96990 [periplasm]

917. SKF 89124 Glucuronide diffusion extracellular to periplasm
   SKF 89124 Glucuronide [extracellular space] ⇌ SKF 89124 Glucuronide [periplasm]

918. Glucuronate transport in via proton symport SKF 89124 Glucuronide, periplasmatic
   H+ [periplasm] + SKF 89124 Glucuronide [periplasm] → H+ [cytosol] + SKF 89124 Glucuronide [cytosol]

919. beta-glucuronidase reaction product export Hydroxy Ropinirole, periplasmatic
   Hydroxy Ropinirole [cytosol] → Hydroxy Ropinirole [periplasm]

920. Hydroxy Ropinirole diffusion extracellular to periplasm
   Hydroxy Ropinirole [extracellular space] ⇌ Hydroxy Ropinirole [periplasm]

921. rosuvastatin-glucuronide diffusion extracellular to periplasm
   rosuvastatin-glucuronide [extracellular space] ⇌ rosuvastatin-glucuronide [periplasm]

922. Glucuronate transport in via proton symport rosuvastatin-glucuronide, periplasmatic
   H+ [periplasm] + rosuvastatin-glucuronide [periplasm] → H+ [cytosol] + rosuvastatin-glucuronide [cytosol]

923. beta-glucuronidase reaction product export rosuvastatin, periplasmatic
   rosuvastatin [cytosol] → rosuvastatin [periplasm]

924. rosuvastatin diffusion extracellular to periplasm
   rosuvastatin [extracellular space] ⇌ rosuvastatin [periplasm]

925. R-6-Hydroxywarfarin Glucuronate diffusion extracellular to periplasm
   R-6-Hydroxywarfarin Glucuronate [extracellular space] ⇌ R-6-Hydroxywarfarin Glucuronate [periplasm]

926. Glucuronate transport in via proton symport R-6-Hydroxywarfarin Glucuronate, periplasmatic
   R-6-Hydroxywarfarin Glucuronate [periplasm] + H+ [periplasm] → R-6-Hydroxywarfarin Glucuronate [cytosol] + H+ [cytosol]

927. beta-glucuronidase reaction product export R-6-Hydroxywarfarin, periplasmatic
   R-6-Hydroxywarfarin [cytosol] → R-6-Hydroxywarfarin [periplasm]

928. R-6-Hydroxywarfarin diffusion extracellular to periplasm
   R-6-Hydroxywarfarin [extracellular space] ⇌ R-6-Hydroxywarfarin [periplasm]

929. R-7-Hydroxy Warfarin Glucuronate diffusion extracellular to periplasm
   R-7-Hydroxy Warfarin Glucuronate [extracellular space] ⇌ R-7-Hydroxy Warfarin Glucuronate [periplasm]

930. Glucuronate transport in via proton symport R-7-Hydroxy Warfarin Glucuronate, periplasmatic
   R-7-Hydroxy Warfarin Glucuronate [periplasm] + H+ [periplasm] → R-7-Hydroxy Warfarin Glucuronate [cytosol] + H+ [cytosol]

931. beta-glucuronidase reaction product export R-7-Hydroxywarfarin, periplasmatic
   R-7-Hydroxywarfarin [cytosol] → R-7-Hydroxywarfarin [periplasm]

932. R-7-Hydroxywarfarin diffusion extracellular to periplasm
   R-7-Hydroxywarfarin [extracellular space] ⇌ R-7-Hydroxywarfarin [periplasm]

933. R-8-Hydroxywarfarin Glucuronate diffusion extracellular to periplasm
   R-8-Hydroxywarfarin Glucuronate [extracellular space] ⇌ R-8-Hydroxywarfarin Glucuronate [periplasm]

934. Glucuronate transport in via proton symport R-8-Hydroxywarfarin Glucuronate, periplasmatic
   R-8-Hydroxywarfarin Glucuronate [periplasm] + H+ [periplasm] → R-8-Hydroxywarfarin Glucuronate [cytosol] + H+ [cytosol]

935. beta-glucuronidase reaction product export R-8-Hydroxywarfarin, periplasmatic
   R-8-Hydroxywarfarin [cytosol] → R-8-Hydroxywarfarin [periplasm]

936. R-8-Hydroxywarfarin diffusion extracellular to periplasm
   R-8-Hydroxywarfarin [extracellular space] ⇌ R-8-Hydroxywarfarin [periplasm]

937. Salicin diffusion extracellular to periplasm
   Salicin [extracellular space] ⇌ Salicin [periplasm]

938. salicin transport via PEP:Pyr PTS, periplasmatic
   Phosphoenolpyruvate [cytosol] + Salicin [periplasm] → Pyruvate [cytosol] + Salicin 6-phosphate [cytosol]

939. D-glucitol diffusion extracellular to periplasm
   D-glucitol [extracellular space] ⇌ D-glucitol [periplasm]

940. D sorbitol transport via PEPPyr PTS, periplasmatic
   Phosphoenolpyruvate [cytosol] + D-glucitol [periplasm] → Pyruvate [cytosol] + D-Sorbitol 6-phosphate [cytosol]

941. beta-glucuronidase reaction product export Sb-611855 (Intermediate Of M3), periplasmatic
   Sb-611855 (Intermediate Of M3) [cytosol] → Sb-611855 (Intermediate Of M3) [periplasm]

942. Sb-611855 (Intermediate Of M3) diffusion extracellular to periplasm
   Sb-611855 (Intermediate Of M3) [extracellular space] ⇌ Sb-611855 (Intermediate Of M3) [periplasm]

943. beta-glucuronidase reaction product export Sb_Y (Intermediate Of M4), periplasmatic
   Sb_Y (Intermediate Of M4) [cytosol] → Sb_Y (Intermediate Of M4) [periplasm]

944. Sb_Y (Intermediate Of M4) diffusion extracellular to periplasm
   Sb_Y (Intermediate Of M4) [extracellular space] ⇌ Sb_Y (Intermediate Of M4) [periplasm]

945. SCH 488128 diffusion extracellular to periplasm
   SCH 488128 [extracellular space] ⇌ SCH 488128 [periplasm]

946. Glucuronate transport in via proton symport SCH 488128, periplasmatic
   H+ [periplasm] + SCH 488128 [periplasm] → H+ [cytosol] + SCH 488128 [cytosol]

947. SCH 57871 Glucuronide diffusion extracellular to periplasm
   SCH 57871 Glucuronide [extracellular space] ⇌ SCH 57871 Glucuronide [periplasm]

948. Glucuronate transport in via proton symport SCH 57871 Glucuronide, periplasmatic
   H+ [periplasm] + SCH 57871 Glucuronide [periplasm] → H+ [cytosol] + SCH 57871 Glucuronide [cytosol]

949. beta-glucuronidase reaction product export SCH 57871, periplasmatic
   SCH 57871 [cytosol] → SCH 57871 [periplasm]

950. SCH 57871 diffusion extracellular to periplasm
   SCH 57871 [extracellular space] ⇌ SCH 57871 [periplasm]

951. selenite diffusion extracellular to periplasm
   selenite [extracellular space] ⇌ selenite [periplasm]

952. selenate diffusion extracellular to periplasm
   selenate [extracellular space] ⇌ selenate [periplasm]

953. D-serine diffusion extracellular to periplasm
   D-serine [extracellular space] ⇌ D-serine [periplasm]

954. d_Serine transport via proton symport, periplasmatic
   H+ [periplasm] + D-serine [periplasm] ⇌ H+ [cytosol] + D-serine [cytosol]

955. L-serine diffusion extracellular to periplasm
   L-serine [extracellular space] ⇌ L-serine [periplasm]

956. Major Facilitator (Mfs) Tcdb:2.A.18.8.1, periplasmatic
   H+ [periplasm] + L-serine [periplasm] → H+ [cytosol] + L-serine [cytosol]

957. Major Facilitator (Mfs) Tcdb:2.A.1.44.1, periplasmatic
   L-serine [periplasm] ⇌ L-serine [cytosol]

958. Nw 1689 Acyl Glucuronide diffusion extracellular to periplasm
   Nw 1689 Acyl Glucuronide [extracellular space] ⇌ Nw 1689 Acyl Glucuronide [periplasm]

959. Glucuronate transport in via proton symport Nw 1689 Acyl Glucuronide, periplasmatic
   H+ [periplasm] + Nw 1689 Acyl Glucuronide [periplasm] → H+ [cytosol] + Nw 1689 Acyl Glucuronide [cytosol]

960. beta-glucuronidase reaction product export Nw 1689 (N-Dealkylated Safinamide), periplasmatic
   Nw 1689 (N-Dealkylated Safinamide) [cytosol] → Nw 1689 (N-Dealkylated Safinamide) [periplasm]

961. Nw 1689 (N-Dealkylated Safinamide) diffusion extracellular to periplasm
   Nw 1689 (N-Dealkylated Safinamide) [extracellular space] ⇌ Nw 1689 (N-Dealkylated Safinamide) [periplasm]

962. Sulfathiazole Glucuronide diffusion extracellular to periplasm
   Sulfathiazole Glucuronide [extracellular space] ⇌ Sulfathiazole Glucuronide [periplasm]

963. Glucuronate transport in via proton symport Sulfathiazole Glucuronide, periplasmatic
   H+ [periplasm] + Sulfathiazole Glucuronide [periplasm] → H+ [cytosol] + Sulfathiazole Glucuronide [cytosol]

964. beta-glucuronidase reaction product export Sulfathiazole, periplasmatic
   Sulfathiazole [cytosol] → Sulfathiazole [periplasm]

965. Sulfathiazole diffusion extracellular to periplasm
   Sulfathiazole [extracellular space] ⇌ Sulfathiazole [periplasm]

966. Siroheme diffusion extracellular to periplasm
   Siroheme [extracellular space] ⇌ Siroheme [periplasm]

967. Siroheme transport via ABC system, periplasmatic
   ATP [cytosol] + H2O [cytosol] + Siroheme [periplasm] → ADP [cytosol] + H+ [cytosol] + phosphate [cytosol] + Siroheme [cytosol]

968. simvastatin-acyl-glucuronide diffusion extracellular to periplasm
   simvastatin-acyl-glucuronide [extracellular space] ⇌ simvastatin-acyl-glucuronide [periplasm]

969. Glucuronate transport in via proton symport simvastatin-acyl-glucuronide, periplasmatic
   H+ [periplasm] + simvastatin-acyl-glucuronide [periplasm] → H+ [cytosol] + simvastatin-acyl-glucuronide [cytosol]

970. 2-Sulfamoylacetylphenol Glucuronide diffusion extracellular to periplasm
   2-Sulfamoylacetylphenol Glucuronide [extracellular space] ⇌ 2-Sulfamoylacetylphenol Glucuronide [periplasm]

971. Glucuronate transport in via proton symport 2-Sulfamoylacetylphenol Glucuronide, periplasmatic
   H+ [periplasm] + 2-Sulfamoylacetylphenol Glucuronide [periplasm] → H+ [cytosol] + 2-Sulfamoylacetylphenol Glucuronide [cytosol]

972. beta-glucuronidase reaction product export 2-Sulfamoylacetylphenol, periplasmatic
   2-Sulfamoylacetylphenol [cytosol] → 2-Sulfamoylacetylphenol [periplasm]

973. 2-Sulfamoylacetylphenol diffusion extracellular to periplasm
   2-Sulfamoylacetylphenol [extracellular space] ⇌ 2-Sulfamoylacetylphenol [periplasm]

974. beta-glucuronidase reaction product export simvastatin dihydroxy acid form, periplasmatic
   simvastatin dihydroxy acid form [cytosol] → simvastatin dihydroxy acid form [periplasm]

975. simvastatin dihydroxy acid form diffusion extracellular to periplasm
   simvastatin dihydroxy acid form [extracellular space] ⇌ simvastatin dihydroxy acid form [periplasm]

976. SN38 glucuronide diffusion extracellular to periplasm
   SN38 glucuronide [extracellular space] ⇌ SN38 glucuronide [periplasm]

977. Glucuronate transport in via proton symport SN38 glucuronide, periplasmatic
   H+ [periplasm] + SN38 glucuronide [periplasm] → H+ [cytosol] + SN38 glucuronide [cytosol]

978. beta-glucuronidase reaction product export SN-38 (active metabolite of irinotecan), periplasmatic
   SN-38 [cytosol] → SN-38 [periplasm]

979. SN-38 diffusion extracellular to periplasm
   SN-38 [extracellular space] ⇌ SN-38 [periplasm]

980. sulfate diffusion extracellular to periplasm
   sulfate [extracellular space] ⇌ sulfate [periplasm]

981. sulfate transport in via proton symport, periplasmatic
   H+ [periplasm] + sulfate [periplasm] ⇌ H+ [cytosol] + sulfate [cytosol]

982. sulfate transport via ABC system, periplasmatic, EC 3.6.3.25
   ATP [cytosol] + H2O [cytosol] + sulfate [periplasm] → ADP [cytosol] + H+ [cytosol] + phosphate [cytosol] + sulfate [cytosol]

983. Spermidine diffusion extracellular to periplasm
   Spermidine [extracellular space] ⇌ Spermidine [periplasm]

984. spermidine transport via ABC system, periplasmatic, EC 3.6.3.31
   ATP [cytosol] + H2O [cytosol] + Spermidine [periplasm] → ADP [cytosol] + H+ [cytosol] + phosphate [cytosol] + Spermidine [cytosol]

985. Sulfinpyrazone Glucuronide diffusion extracellular to periplasm
   Sulfinpyrazone Glucuronide [extracellular space] ⇌ Sulfinpyrazone Glucuronide [periplasm]

986. Glucuronate transport in via proton symport Sulfinpyrazone Glucuronide, periplasmatic
   H+ [periplasm] + Sulfinpyrazone Glucuronide [periplasm] → H+ [cytosol] + Sulfinpyrazone Glucuronide [cytosol]

987. Sulfinpyrazone Sulfone Glucuronide diffusion extracellular to periplasm
   Sulfinpyrazone Sulfone Glucuronide [extracellular space] ⇌ Sulfinpyrazone Sulfone Glucuronide [periplasm]

988. Glucuronate transport in via proton symport Sulfinpyrazone Sulfone Glucuronide, periplasmatic
   H+ [periplasm] + Sulfinpyrazone Sulfone Glucuronide [periplasm] → H+ [cytosol] + Sulfinpyrazone Sulfone Glucuronide [cytosol]

989. beta-glucuronidase reaction product export Sulfinpyrazone Sulfone, periplasmatic
   Sulfinpyrazone Sulfone [cytosol] → Sulfinpyrazone Sulfone [periplasm]

990. Sulfinpyrazone Sulfone diffusion extracellular to periplasm
   Sulfinpyrazone Sulfone [extracellular space] ⇌ Sulfinpyrazone Sulfone [periplasm]

991. beta-glucuronidase reaction product export Sulfinpyrazone, periplasmatic
   Sulfinpyrazone [cytosol] → Sulfinpyrazone [periplasm]

992. Sulfinpyrazone diffusion extracellular to periplasm
   Sulfinpyrazone [extracellular space] ⇌ Sulfinpyrazone [periplasm]

993. Sitagliptin M3 (Ether Glucuronide Conjugate Of A Hydroxylated Derivative) diffusion extracellular to periplasm
   Sitagliptin M3 (Ether Glucuronide Conjugate Of A Hydroxylated Derivative) [extracellular space] ⇌ Sitagliptin M3 (Ether Glucuronide Conjugate Of A Hydroxylated Derivative) [periplasm]

994. Glucuronate transport in via proton symport Sitagliptin M3 (Ether Glucuronide Conjugate Of A Hydroxylated Derivative), periplasm... <Preview truncated at 128 characters>
   H+ [periplasm] + Sitagliptin M3 (Ether Glucuronide Conjugate Of A Hydroxylated Derivative) [periplasm] → H+ [cytosol] + Sitagliptin M3 (Ether Glucuronide Conjugate Of A Hydroxylated Derivative) [cytosol]

995. Sitagliptin M4 (N-Carbomyl Glucuronide Conjugate) diffusion extracellular to periplasm
   Sitagliptin M4 (N-Carbomyl Glucuronide Conjugate) [extracellular space] ⇌ Sitagliptin M4 (N-Carbomyl Glucuronide Conjugate) [periplasm]

996. Glucuronate transport in via proton symport Sitagliptin M4 (N-Carbomyl Glucuronide Conjugate), periplasmatic
   H+ [periplasm] + Sitagliptin M4 (N-Carbomyl Glucuronide Conjugate) [periplasm] → H+ [cytosol] + Sitagliptin M4 (N-Carbomyl Glucuronide Conjugate) [cytosol]

997. beta-glucuronidase reaction product export Sitagliptin, periplasmatic
   Sitagliptin [cytosol] → Sitagliptin [periplasm]

998. Sitagliptin diffusion extracellular to periplasm
   Sitagliptin [extracellular space] ⇌ Sitagliptin [periplasm]

999. Sucrose diffusion extracellular to periplasm
   Sucrose [extracellular space] ⇌ Sucrose [periplasm]

1000. sucrose transport via PEP:Pyr PTS, periplasmatic
   Phosphoenolpyruvate [cytosol] + Sucrose [periplasm] → Pyruvate [cytosol] + Sucrose 6-phosphate [cytosol]

1001. sulfoacetate diffusion extracellular to periplasm
   sulfoacetate [extracellular space] ⇌ sulfoacetate [periplasm]

1002. sulfoacetate transport via ABC system, periplasmatic
   ATP [cytosol] + H2O [cytosol] + sulfoacetate [periplasm] → ADP [cytosol] + H+ [cytosol] + phosphate [cytosol] + sulfoacetate [cytosol]

1003. S-4-Hydroxywarfarin Glucuronate diffusion extracellular to periplasm
   S-4-Hydroxywarfarin Glucuronate [extracellular space] ⇌ S-4-Hydroxywarfarin Glucuronate [periplasm]

1004. Glucuronate transport in via proton symport S-4-Hydroxywarfarin Glucuronate, periplasmatic
   S-4-Hydroxywarfarin Glucuronate [periplasm] + H+ [periplasm] → S-4-Hydroxywarfarin Glucuronate [cytosol] + H+ [cytosol]

1005. beta-glucuronidase reaction product export S-4-Hydroxywarfarin, periplasmatic
   S-4-Hydroxywarfarin [cytosol] → S-4-Hydroxywarfarin [periplasm]

1006. S-4-Hydroxywarfarin diffusion extracellular to periplasm
   S-4-Hydroxywarfarin [extracellular space] ⇌ S-4-Hydroxywarfarin [periplasm]

1007. S-6-Hydroxywarfarin Glucuronate diffusion extracellular to periplasm
   S-6-Hydroxywarfarin Glucuronate [extracellular space] ⇌ S-6-Hydroxywarfarin Glucuronate [periplasm]

1008. Glucuronate transport in via proton symport S-6-Hydroxywarfarin Glucuronate, periplasmatic
   S-6-Hydroxywarfarin Glucuronate [periplasm] + H+ [periplasm] → S-6-Hydroxywarfarin Glucuronate [cytosol] + H+ [cytosol]

1009. beta-glucuronidase reaction product export S-6-Hydroxywarfarin, periplasmatic
   S-6-Hydroxywarfarin [cytosol] → S-6-Hydroxywarfarin [periplasm]

1010. S-6-Hydroxywarfarin diffusion extracellular to periplasm
   S-6-Hydroxywarfarin [extracellular space] ⇌ S-6-Hydroxywarfarin [periplasm]

1011. D-Tagaturonate diffusion extracellular to periplasm
   D-Tagaturonate [extracellular space] ⇌ D-Tagaturonate [periplasm]

1012. D-Tagaturonate transport via ABC system, periplasmatic
   ATP [cytosol] + H2O [cytosol] + D-Tagaturonate [periplasm] → ADP [cytosol] + H+ [cytosol] + phosphate [cytosol] + D-Tagaturonate [cytosol]

1013. N-(2-Methyl-3-Chlorophenyl)-Anthranilic Acid diffusion extracellular to periplasm
   N-(2-Methyl-3-Chlorophenyl)-Anthranilic Acid [extracellular space] ⇌ N-(2-Methyl-3-Chlorophenyl)-Anthranilic Acid [periplasm]

1014. Glucuronate transport in via proton symport N-(2-Methyl-3-Chlorophenyl)-Anthranilic Acid, periplasmatic
   H+ [periplasm] + N-(2-Methyl-3-Chlorophenyl)-Anthranilic Acid [periplasm] → H+ [cytosol] + N-(2-Methyl-3-Chlorophenyl)-Anthranilic Acid [cytosol]

1015. Taurine diffusion extracellular to periplasm
   Taurine [extracellular space] ⇌ Taurine [periplasm]

1016. taurine transport via ABC system, periplasmatic, EC 3.6.3.36
   ATP [cytosol] + H2O [cytosol] + Taurine [periplasm] → ADP [cytosol] + H+ [cytosol] + phosphate [cytosol] + Taurine [cytosol]

1017. Troglitazone Glucuronide diffusion extracellular to periplasm
   Troglitazone Glucuronide [extracellular space] ⇌ Troglitazone Glucuronide [periplasm]

1018. Glucuronate transport in via proton symport Troglitazone Glucuronide, periplasmatic
   H+ [periplasm] + Troglitazone Glucuronide [periplasm] → H+ [cytosol] + Troglitazone Glucuronide [cytosol]

1019. beta-glucuronidase reaction product export Troglitazone, periplasmatic
   Troglitazone [cytosol] → Troglitazone [periplasm]

1020. Troglitazone diffusion extracellular to periplasm
   Troglitazone [extracellular space] ⇌ Troglitazone [periplasm]

1021. Tetrahydrofolate secretion, periplasmatic
   5,6,7,8-Tetrahydrofolate [cytosol] → 5,6,7,8-Tetrahydrofolate [periplasm]

1022. 5,6,7,8-Tetrahydrofolate diffusion extracellular to periplasm
   5,6,7,8-Tetrahydrofolate [extracellular space] ⇌ 5,6,7,8-Tetrahydrofolate [periplasm]

1023. Thiamin diffusion extracellular to periplasm
   Thiamin [extracellular space] ⇌ Thiamin [periplasm]

1024. thiamine transport via ABC system, periplasmatic
   ATP [cytosol] + H2O [cytosol] + Thiamin [periplasm] → ADP [cytosol] + H+ [cytosol] + phosphate [cytosol] + Thiamin [cytosol]

1025. Thiamine Transport in via Proton Antiport, periplasmatic
   H+ [cytosol] + Thiamin [periplasm] ⇌ H+ [periplasm] + Thiamin [cytosol]

1026. L-threonine diffusion extracellular to periplasm
   L-threonine [extracellular space] ⇌ L-threonine [periplasm]

1027. L-threonine reversible transport via proton symport, periplasmatic
   H+ [periplasm] + L-threonine [periplasm] ⇌ H+ [cytosol] + L-threonine [cytosol]

1028. beta-glucuronidase reaction product export thiomethyl-sulphoxide-conjugate-acetaminophen, periplasmatic
   thiomethyl-sulphoxide-conjugate-acetaminophen [cytosol] → thiomethyl-sulphoxide-conjugate-acetaminophen [periplasm]

1029. thiomethyl-sulphoxide-conjugate-acetaminophen diffusion extracellular to periplasm
   thiomethyl-sulphoxide-conjugate-acetaminophen [extracellular space] ⇌ thiomethyl-sulphoxide-conjugate-acetaminophen [periplasm]

1030. Thymidine diffusion extracellular to periplasm
   Thymidine [extracellular space] ⇌ Thymidine [periplasm]

1031. Thymidine Transport in via Proton Symport Reversible, periplasmatic
   H+ [periplasm] + Thymidine [periplasm] ⇌ H+ [cytosol] + Thymidine [cytosol]

1032. beta-glucuronidase reaction product export Tolfenamic Acid 1A, periplasmatic
   Tolfenamic Acid 1A [cytosol] → Tolfenamic Acid 1A [periplasm]

1033. Tolfenamic Acid 1A diffusion extracellular to periplasm
   Tolfenamic Acid 1A [extracellular space] ⇌ Tolfenamic Acid 1A [periplasm]

1034. beta-glucuronidase reaction product export Tolfenamic Acid 1B, periplasmatic
   Tolfenamic Acid 1B [cytosol] → Tolfenamic Acid 1B [periplasm]

1035. Tolfenamic Acid 1B diffusion extracellular to periplasm
   Tolfenamic Acid 1B [extracellular space] ⇌ Tolfenamic Acid 1B [periplasm]

1036. beta-glucuronidase reaction product export Tolfenamic Acid 1X, periplasmatic
   Tolfenamic Acid 1X [cytosol] → Tolfenamic Acid 1X [periplasm]

1037. Tolfenamic Acid 1X diffusion extracellular to periplasm
   Tolfenamic Acid 1X [extracellular space] ⇌ Tolfenamic Acid 1X [periplasm]

1038. beta-glucuronidase reaction product export Tolfenamic Acid 2A, periplasmatic
   Tolfenamic Acid 2A [cytosol] → Tolfenamic Acid 2A [periplasm]

1039. Tolfenamic Acid 2A diffusion extracellular to periplasm
   Tolfenamic Acid 2A [extracellular space] ⇌ Tolfenamic Acid 2A [periplasm]

1040. beta-glucuronidase reaction product export Tolfenamic Acid 2, periplasmatic
   Tolfenamic Acid 2 [cytosol] → Tolfenamic Acid 2 [periplasm]

1041. Tolfenamic Acid 2 diffusion extracellular to periplasm
   Tolfenamic Acid 2 [extracellular space] ⇌ Tolfenamic Acid 2 [periplasm]

1042. beta-glucuronidase reaction product export Tolfenamic Acid 3, periplasmatic
   Tolfenamic Acid 3 [cytosol] → Tolfenamic Acid 3 [periplasm]

1043. Tolfenamic Acid 3 diffusion extracellular to periplasm
   Tolfenamic Acid 3 [extracellular space] ⇌ Tolfenamic Acid 3 [periplasm]

1044. beta-glucuronidase reaction product export Tolfenamic Acid 4, periplasmatic
   Tolfenamic Acid 4 [cytosol] → Tolfenamic Acid 4 [periplasm]

1045. Tolfenamic Acid 4 diffusion extracellular to periplasm
   Tolfenamic Acid 4 [extracellular space] ⇌ Tolfenamic Acid 4 [periplasm]

1046. N-(2-Hydroxymethyl-3-Chlorophenyl)-Anthranilic Acid  diffusion extracellular to periplasm
   N-(2-Hydroxymethyl-3-Chlorophenyl)-Anthranilic Acid [extracellular space] ⇌ N-(2-Hydroxymethyl-3-Chlorophenyl)-Anthranilic Acid [periplasm]

1047. Glucuronate transport in via proton symport N-(2-Hydroxymethyl-3-Chlorophenyl)-Anthranilic Acid, periplasmatic
   H+ [periplasm] + N-(2-Hydroxymethyl-3-Chlorophenyl)-Anthranilic Acid [periplasm] → H+ [cytosol] + N-(2-Hydroxymethyl-3-Chlorophenyl)-Anthranilic Acid [cytosol]

1048. N-(2-Hydroxymethyl-3-Chloro-4-Hydroxyphenyl)-Anthranilic Acid  diffusion extracellular to periplasm
   N-(2-Hydroxymethyl-3-Chloro-4-Hydroxyphenyl)-Anthranilic Acid [extracellular space] ⇌ N-(2-Hydroxymethyl-3-Chloro-4-Hydroxyphenyl)-Anthranilic Acid [periplasm]

1049. Glucuronate transport in via proton symport N-(2-Hydroxymethyl-3-Chloro-4-Hydroxyphenyl)-Anthranilic Acid, periplasmatic
   H+ [periplasm] + N-(2-Hydroxymethyl-3-Chloro-4-Hydroxyphenyl)-Anthranilic Acid [periplasm] → H+ [cytosol] + N-(2-Hydroxymethyl-3-Chloro-4-Hydroxyphenyl)-Anthranilic Acid [cytosol]

1050. N-(2-Formyl-3-Chlorophenyl) Anthranilic Acid  diffusion extracellular to periplasm
   N-(2-Formyl-3-Chlorophenyl) Anthranilic Acid [extracellular space] ⇌ N-(2-Formyl-3-Chlorophenyl) Anthranilic Acid [periplasm]

1051. Glucuronate transport in via proton symport N-(2-Formyl-3-Chlorophenyl) Anthranilic Acid, periplasmatic
   H+ [periplasm] + N-(2-Formyl-3-Chlorophenyl) Anthranilic Acid [periplasm] → H+ [cytosol] + N-(2-Formyl-3-Chlorophenyl) Anthranilic Acid [cytosol]

1052. Tolfenamic Acid M4A diffusion extracellular to periplasm
   Tolfenamic Acid M4A [extracellular space] ⇌ Tolfenamic Acid M4A [periplasm]

1053. Glucuronate transport in via proton symport Tolfenamic Acid M4A, periplasmatic
   H+ [periplasm] + Tolfenamic Acid M4A [periplasm] → H+ [cytosol] + Tolfenamic Acid M4A [cytosol]

1054. N-(2-Methyl-3- Chloro-4-Hydroxyphenyl)-Anthranilic Acid  diffusion extracellular to periplasm
   N-(2-Methyl-3- Chloro-4-Hydroxyphenyl)-Anthranilic Acid [extracellular space] ⇌ N-(2-Methyl-3- Chloro-4-Hydroxyphenyl)-Anthranilic Acid [periplasm]

1055. Glucuronate transport in via proton symport N-(2-Methyl-3- Chloro-4-Hydroxyphenyl)-Anthranilic Acid, periplasmatic
   H+ [periplasm] + N-(2-Methyl-3- Chloro-4-Hydroxyphenyl)-Anthranilic Acid [periplasm] → H+ [cytosol] + N-(2-Methyl-3- Chloro-4-Hydroxyphenyl)-Anthranilic Acid [cytosol]

1056. Tolfenamic Acid M5A diffusion extracellular to periplasm
   Tolfenamic Acid M5A [extracellular space] ⇌ Tolfenamic Acid M5A [periplasm]

1057. Glucuronate transport in via proton symport Tolfenamic Acid M5A, periplasmatic
   H+ [periplasm] + Tolfenamic Acid M5A [periplasm] → H+ [cytosol] + Tolfenamic Acid M5A [cytosol]

1058. Tolfenamic Acid M5B diffusion extracellular to periplasm
   Tolfenamic Acid M5B [extracellular space] ⇌ Tolfenamic Acid M5B [periplasm]

1059. Glucuronate transport in via proton symport Tolfenamic Acid M5B, periplasmatic
   H+ [periplasm] + Tolfenamic Acid M5B [periplasm] → H+ [cytosol] + Tolfenamic Acid M5B [cytosol]

1060. N-(2-Methyl-3-Chloro-5-Hydroxyphenyl)-Anthranilic Acid  diffusion extracellular to periplasm
   N-(2-Methyl-3-Chloro-5-Hydroxyphenyl)-Anthranilic Acid [extracellular space] ⇌ N-(2-Methyl-3-Chloro-5-Hydroxyphenyl)-Anthranilic Acid [periplasm]

1061. Glucuronate transport in via proton symport N-(2-Methyl-3-Chloro-5-Hydroxyphenyl)-Anthranilic Acid, periplasmatic
   H+ [periplasm] + N-(2-Methyl-3-Chloro-5-Hydroxyphenyl)-Anthranilic Acid [periplasm] → H+ [cytosol] + N-(2-Methyl-3-Chloro-5-Hydroxyphenyl)-Anthranilic Acid [cytosol]

1062. beta-glucuronidase reaction product export N-(2-Methyl-3-Chloro-5-Hydroxyphenyl)-Anthranilic Acid, periplasmatic
   N-(2-Methyl-3-Chloro-5-Hydroxyphenyl)-Anthranilic Acid [cytosol] → N-(2-Methyl-3-Chloro-5-Hydroxyphenyl)-Anthranilic Acid [periplasm]

1063. N-(2-Carboxy-3-Chlorophenyl)-Anthranilic Acid  diffusion extracellular to periplasm
   N-(2-Carboxy-3-Chlorophenyl)-Anthranilic Acid [extracellular space] ⇌ N-(2-Carboxy-3-Chlorophenyl)-Anthranilic Acid [periplasm]

1064. Glucuronate transport in via proton symport N-(2-Carboxy-3-Chlorophenyl)-Anthranilic Acid, periplasmatic
   H+ [periplasm] + N-(2-Carboxy-3-Chlorophenyl)-Anthranilic Acid [periplasm] → H+ [cytosol] + N-(2-Carboxy-3-Chlorophenyl)-Anthranilic Acid [cytosol]

1065. N-(2-Methyl-3-Chloro-4-Metoxyphenyl)-Anthranilic Acid  diffusion extracellular to periplasm
   N-(2-Methyl-3-Chloro-4-Metoxyphenyl)-Anthranilic Acid [extracellular space] ⇌ N-(2-Methyl-3-Chloro-4-Metoxyphenyl)-Anthranilic Acid [periplasm]

1066. Glucuronate transport in via proton symport N-(2-Methyl-3-Chloro-4-Metoxyphenyl)-Anthranilic Acid, periplasmatic
   H+ [periplasm] + N-(2-Methyl-3-Chloro-4-Metoxyphenyl)-Anthranilic Acid [periplasm] → H+ [cytosol] + N-(2-Methyl-3-Chloro-4-Metoxyphenyl)-Anthranilic Acid [cytosol]

1067. beta-glucuronidase reaction product export Tolfenamic Acid, periplasmatic
   Tolfenamic Acid [cytosol] → Tolfenamic Acid [periplasm]

1068. Tolfenamic Acid diffusion extracellular to periplasm
   Tolfenamic Acid [extracellular space] ⇌ Tolfenamic Acid [periplasm]

1069. Telmisartan Glucuronide diffusion extracellular to periplasm
   Telmisartan Glucuronide [extracellular space] ⇌ Telmisartan Glucuronide [periplasm]

1070. Glucuronate transport in via proton symport Telmisartan Glucuronide, periplasmatic
   H+ [periplasm] + Telmisartan Glucuronide [periplasm] → H+ [cytosol] + Telmisartan Glucuronide [cytosol]

1071. beta-glucuronidase reaction product export Telmisartan, periplasmatic
   Telmisartan [cytosol] → Telmisartan [periplasm]

1072. Telmisartan diffusion extracellular to periplasm
   Telmisartan [extracellular space] ⇌ Telmisartan [periplasm]

1073. beta-glucuronidase reaction product export thiomethyl-conjugate-acetaminophen, periplasmatic
   thiomethyl-conjugate-acetaminophen [cytosol] → thiomethyl-conjugate-acetaminophen [periplasm]

1074. thiomethyl-conjugate-acetaminophen diffusion extracellular to periplasm
   thiomethyl-conjugate-acetaminophen [extracellular space] ⇌ thiomethyl-conjugate-acetaminophen [periplasm]

1075. Trimethylamine N-oxide diffusion extracellular to periplasm
   Trimethylamine N-oxide [extracellular space] ⇌ Trimethylamine N-oxide [periplasm]

1076. trimethylamine diffusion extracellular to periplasm
   trimethylamine [extracellular space] ⇌ trimethylamine [periplasm]

1077. Tolcapone N-Acetyl Amino Glucuronide diffusion extracellular to periplasm
   Tolcapone N-Acetyl Amino Glucuronide [extracellular space] ⇌ Tolcapone N-Acetyl Amino Glucuronide [periplasm]

1078. Glucuronate transport in via proton symport Tolcapone N-Acetyl Amino Glucuronide, periplasmatic
   H+ [periplasm] + Tolcapone N-Acetyl Amino Glucuronide [periplasm] → H+ [cytosol] + Tolcapone N-Acetyl Amino Glucuronide [cytosol]

1079. beta-glucuronidase reaction product export Tolcapone N-Acetyl Amino Metabolite, periplasmatic
   Tolcapone N-Acetyl Amino Metabolite [cytosol] → Tolcapone N-Acetyl Amino Metabolite [periplasm]

1080. Tolcapone N-Acetyl Amino Metabolite diffusion extracellular to periplasm
   Tolcapone N-Acetyl Amino Metabolite [extracellular space] ⇌ Tolcapone N-Acetyl Amino Metabolite [periplasm]

1081. Tolcapone Amine Glucuronide diffusion extracellular to periplasm
   Tolcapone Amine Glucuronide [extracellular space] ⇌ Tolcapone Amine Glucuronide [periplasm]

1082. Glucuronate transport in via proton symport Tolcapone Amine Glucuronide, periplasmatic
   H+ [periplasm] + Tolcapone Amine Glucuronide [periplasm] → H+ [cytosol] + Tolcapone Amine Glucuronide [cytosol]

1083. beta-glucuronidase reaction product export Tolcapone Amine Derivative, periplasmatic
   Tolcapone Amine Derivative [cytosol] → Tolcapone Amine Derivative [periplasm]

1084. Tolcapone Amine Derivative diffusion extracellular to periplasm
   Tolcapone Amine Derivative [extracellular space] ⇌ Tolcapone Amine Derivative [periplasm]

1085. Tolcapone 3-Beta-D-Glucuronide diffusion extracellular to periplasm
   Tolcapone 3-Beta-D-Glucuronide [extracellular space] ⇌ Tolcapone 3-Beta-D-Glucuronide [periplasm]

1086. Glucuronate transport in via proton symport Tolcapone 3-Beta-D-Glucuronide, periplasmatic
   H+ [periplasm] + Tolcapone 3-Beta-D-Glucuronide [periplasm] → H+ [cytosol] + Tolcapone 3-Beta-D-Glucuronide [cytosol]

1087. beta-glucuronidase reaction product export Tolcapone?Ñ?è, periplasmatic
   Tolcapone [cytosol] → Tolcapone [periplasm]

1088. Tolcapone?Ñ?è diffusion extracellular to periplasm
   Tolcapone [extracellular space] ⇌ Tolcapone [periplasm]

1089. beta-glucuronidase reaction product export Tempol Hydroxylamine, periplasmatic
   Tempol Hydroxylamine [cytosol] → Tempol Hydroxylamine [periplasm]

1090. Tempol Hydroxylamine diffusion extracellular to periplasm
   Tempol Hydroxylamine [extracellular space] ⇌ Tempol Hydroxylamine [periplasm]

1091. Tempol 1-O-Glucuronide And 4-O-Glucoside diffusion extracellular to periplasm
   Tempol 1-O-Glucuronide And 4-O-Glucoside [extracellular space] ⇌ Tempol 1-O-Glucuronide And 4-O-Glucoside [periplasm]

1092. Glucuronate transport in via proton symport Tempol 1-O-Glucuronide And 4-O-Glucoside, periplasmatic
   H+ [periplasm] + Tempol 1-O-Glucuronide And 4-O-Glucoside [periplasm] → H+ [cytosol] + Tempol 1-O-Glucuronide And 4-O-Glucoside [cytosol]

1093. Tempol 4-O-Glucuronide diffusion extracellular to periplasm
   Tempol 4-O-Glucuronide [extracellular space] ⇌ Tempol 4-O-Glucuronide [periplasm]

1094. Glucuronate transport in via proton symport Tempol 4-O-Glucuronide, periplasmatic
   H+ [periplasm] + Tempol 4-O-Glucuronide [periplasm] → H+ [cytosol] + Tempol 4-O-Glucuronide [cytosol]

1095. beta-glucuronidase reaction product export Tempol 4-O-Glucoside, periplasmatic
   Tempol 4-O-Glucoside [cytosol] → Tempol 4-O-Glucoside [periplasm]

1096. Tempol 4-O-Glucoside diffusion extracellular to periplasm
   Tempol 4-O-Glucoside [extracellular space] ⇌ Tempol 4-O-Glucoside [periplasm]

1097. Trehalose diffusion extracellular to periplasm
   Trehalose [extracellular space] ⇌ Trehalose [periplasm]

1098. trehalose transport via PEP:Pyr PTS, periplasmatic, EC 2.7.1.69
   Phosphoenolpyruvate [cytosol] + Trehalose [periplasm] → Pyruvate [cytosol] + alpha,alpha-Trehalose 6-phosphate [cytosol]

1099. L-tryptophan diffusion extracellular to periplasm
   L-tryptophan [extracellular space] ⇌ L-tryptophan [periplasm]

1100. L-tryptophan reversible transport via proton symport, periplasmatic
   H+ [periplasm] + L-tryptophan [periplasm] ⇌ H+ [cytosol] + L-tryptophan [cytosol]

1101. thiomethyl-sulphoxide-acetaminophen-glucuronide diffusion extracellular to periplasm
   thiomethyl-sulphoxide-acetaminophen-glucuronide [extracellular space] ⇌ thiomethyl-sulphoxide-acetaminophen-glucuronide [periplasm]

1102. Glucuronate transport in via proton symport thiomethyl-sulphoxide-acetaminophen-glucuronide, periplasmatic
   H+ [periplasm] + thiomethyl-sulphoxide-acetaminophen-glucuronide [periplasm] → H+ [cytosol] + thiomethyl-sulphoxide-acetaminophen-glucuronide [cytosol]

1103. thiosulfate(2-) diffusion extracellular to periplasm
   thiosulfate(2-) [extracellular space] ⇌ thiosulfate(2-) [periplasm]

1104. thiosulfate transport via ABC system, periplasmatic, EC 3.6.3.25
   ATP [cytosol] + H2O [cytosol] + thiosulfate(2-) [periplasm] → ADP [cytosol] + H+ [cytosol] + phosphate [cytosol] + thiosulfate(2-) [cytosol]

1105. tetradecanoate (n-C14:0) diffusion extracellular to periplasm
   tetradecanoate (n-C14:0) [extracellular space] ⇌ tetradecanoate (n-C14:0) [periplasm]

1106. Tetradecanoate transport via proton symport, periplasmatic
   H+ [periplasm] + tetradecanoate (n-C14:0) [periplasm] → H+ [cytosol] + tetradecanoate (n-C14:0) [cytosol]

1107. L-tyrosine diffusion extracellular to periplasm
   L-tyrosine [extracellular space] ⇌ L-tyrosine [periplasm]

1108. L-tyrosine reversible transport via proton symport, periplasmatic
   H+ [periplasm] + L-tyrosine [periplasm] ⇌ H+ [cytosol] + L-tyrosine [cytosol]

1109. uracil diffusion extracellular to periplasm
   uracil [extracellular space] ⇌ uracil [periplasm]

1110. uracil transport in via proton symport, periplasmatic
   H+ [periplasm] + uracil [periplasm] → H+ [cytosol] + uracil [cytosol]

1111. Uridine diffusion extracellular to periplasm
   Uridine [extracellular space] ⇌ Uridine [periplasm]

1112. Uridine Transport in via Proton Symport Reversible, periplasmatic
   H+ [periplasm] + Uridine [periplasm] ⇌ H+ [cytosol] + Uridine [cytosol]

1113. L-valine diffusion extracellular to periplasm
   L-valine [extracellular space] ⇌ L-valine [periplasm]

1114. L-valine transport via ABC system, periplasmatic
   ATP [cytosol] + H2O [cytosol] + L-valine [periplasm] → ADP [cytosol] + H+ [cytosol] + phosphate [cytosol] + L-valine [cytosol]

1115. L-valine reversible transport via proton symport, periplasmatic
   H+ [periplasm] + L-valine [periplasm] ⇌ H+ [cytosol] + L-valine [cytosol]

1116. Xanthine diffusion extracellular to periplasm
   Xanthine [extracellular space] ⇌ Xanthine [periplasm]

1117. xanthine transport in via proton symport, periplasmatic
   H+ [periplasm] + Xanthine [periplasm] → H+ [cytosol] + Xanthine [cytosol]

1118. xanthosine diffusion extracellular to periplasm
   xanthosine [extracellular space] ⇌ xanthosine [periplasm]

1119. Xanthosine transport via proton symport (periplasm), periplasmatic
   H+ [periplasm] + xanthosine [periplasm] ⇌ H+ [cytosol] + xanthosine [cytosol]

1120. aldehydo-D-xylose diffusion extracellular to periplasm
   aldehydo-D-xylose [extracellular space] ⇌ aldehydo-D-xylose [periplasm]

1121. D-xylose transport via ABC system, periplasmatic
   ATP [cytosol] + H2O [cytosol] + aldehydo-D-xylose [periplasm] → ADP [cytosol] + H+ [cytosol] + phosphate [cytosol] + aldehydo-D-xylose [cytosol]

1122. D-Xylose Reversible Transport, periplasmatic
   aldehydo-D-xylose [periplasm] ⇌ aldehydo-D-xylose [cytosol]

1123. Zinc diffusion extracellular to periplasm
   Zinc [extracellular space] ⇌ Zinc [periplasm]

1124. zinc transport via ABC system, periplasmatic, EC 3.6.3.5
   ATP [cytosol] + H2O [cytosol] + Zinc [periplasm] → ADP [cytosol] + H+ [cytosol] + phosphate [cytosol] + Zinc [cytosol]